Cardiolipin Biosynthesis CL(16:0/18:2(9Z,11Z)/i-22:0/a-25:0) (SMP0280837)

Organism: Mus musculus
Category: Metabolite Pathway / Metabolic

Reactions among these elements:
1. Dihydroxyacetone phosphate + NADH => Glycerol 3-phosphate + NAD; enzyme: Glycerol-3-phosphate dehydrogenase [NAD(+)], cytoplasmic (Gpd1)

Proteins:
Glycerol-3-phosphate dehydrogenase [NAD(+)], cytoplasmic (Gpd1, P13707); Glycerol-3-phosphate dehydrogenase [NAD(+)], cytoplasmic (Gpd1, Q5DTS5); 1-Acyl-sn-glycerol-3-phosphate acyltransferase epsilon (Agpat5, Q9D1E8); 1-acyl-sn-glycerol-3-phosphate acyltransferase epsilon (Agpat5, Q8CGN6); Phosphatidate cytidylyltransferase 2 (Cds2, Q99L43); Phosphatidate cytidylyltransferase 2 (Cds2, Q6NSU1); CDP-diacylglycerol--glycerol-3-phosphate 3-phosphatidyltransferase, mitochondrial (Pgs1, Q8BHF7); CDP-diacylglycerol--glycerol-3-phosphate 3-phosphatidyltransferase, mitochondrial (Pgs1, Q8R4R7); Phosphatidylglycerophosphatase and protein-tyrosine phosphatase 1 (Ptpmt1, Q66GT5); Phosphatidylglycerophosphatase and protein-tyrosine phosphatase 1 (Ptpmt1, Q9D622); Glycerol-3-phosphate acyltransferase; Cardiolipin synthase

Genes in the diagram:
Gpam, Crls1

Metabolites:
(9Z,11Z)-Octadecadienoyl-CoA; CDP-DG(i-22:0/a-25:0); Coenzyme A; Cytidine monophosphate; Cytidine triphosphate; Dihydroxyacetone phosphate; Glycerol 3-phosphate; Hydrogen Ion; LysoPA(16:0/0:0); NAD; NADH; PG(16:0/16:0); Phosphate; Pyrophosphate; Water

Description:
Cardiolipin (CL) is an important component of the inner mitochondrial membrane where it constitutes about 20% of the total lipid composition. It is essential for the optimal function of numerous enzymes that are involved in mitochondrial energy metabolism (Wikipedia). Cardiolipin biosynthesis occurs mainly in the mitochondria, but there also exists an alternative synthesis route for CDP-diacylglycerol that takes place in the endoplasmic reticulum. This second route may supplement this pathway. All membrane-localized enzymes are coloured dark green in the image. First, dihydroxyacetone phosphate (or glycerone phosphate) from glycolysis is used by the cytosolic enzyme glycerol-3-phosphate dehydrogenase [NAD(+)] to synthesize sn-glycerol 3-phosphate. Second, the mitochondrial outer membrane enzyme glycerol-3-phosphate acyltransferase esterifies an acyl-group to the sn-1 position of sn-glycerol 3-phosphate to form 1-acyl-sn-glycerol 3-phosphate (lysophosphatidic acid or LPA). Third, the enzyme 1-acyl-sn-glycerol-3-phosphate acyltransferase converts LPA into phosphatidic acid (PA or 1,2-diacyl-sn-glycerol 3-phosphate) by esterifying an acyl-group to the sn-2 position of the glycerol backbone. PA is then transferred to the inner mitochondrial membrane to continue cardiolipin synthesis. Fourth, magnesium-dependent phosphatidate cytidylyltransferase catalyzes the conversion of PA into CDP-diacylglycerol. Fifth, CDP-diacylglycerol--glycerol-3-phosphate 3-phosphatidyltransferase synthesizes phosphatidylglycerophosphate (PGP). Sixth, phosphatidylglycerophosphatase and protein-tyrosine phosphatase dephosphorylates PGP to form phosphatidylglycerol (PG). Last, cardiolipin synthase catalyzes the synthesis of cardiolipin by transferring a phosphatidyl group from a second CDP-diacylglycerol to PG. It requires a divalent metal cation cofactor.

References:
PMID 3027100, PMID 3755721, PMID 3015943, PMID 1721057, PMID 16682971, PMID 16141072